iCN718 strain model 470.1345: Glycine, serine and threonine metabolism
Organism: Acinetobacter baumannii strain 470.1345
20 reactions and 37 genes.

- L-Aspartate + ATP C10H12N5O13P3 -> 4-Phospho-L-aspartate + ADP C10H12N5O10P2 in the cytosol. Aspartate kinase (EC 2.7.2.4), encoded by ABAYE2596.
- 4-Phospho-L-aspartate + H+ + Nicotinamide adenine dinucleotide phosphate - reduced -> L-Aspartate 4-semialdehyde + Nicotinamide adenine dinucleotide phosphate + Phosphate in the cytosol. Aspartate-semialdehyde dehydrogenase (EC 1.2.1.11), encoded by ABAYE3348.
- ATP C10H12N5O13P3 + L-Homoserine -> ADP C10H12N5O10P2 + H+ + O-Phospho-L-homoserine in the cytosol. Homoserine kinase (EC 2.7.1.39), encoded by ABAYE0244.
- H2O + O-Phospho-L-homoserine -> Phosphate + L-Threonine in the cytosol. Threonine synthase (EC 4.2.3.1), encoded by ABAYE3531.
- L-Threonine -> 2-Oxobutanoate + Ammonium in the cytosol. L-threonine deaminase (EC 4.3.1.19), encoded by ABAYE0691 or ABAYE1083 or ABAYE1649.
- ATP C10H12N5O13P3 + L-Threonine + TRNA(Thr) -> AMP C10H12N5O7P + Diphosphate + L-Threonyl-tRNA(Thr) in the cytosol. Threonyl-tRNA synthetase (EC 6.1.1.3), encoded by ABAYE3169.
- 3-Phospho-D-glycerate + Nicotinamide adenine dinucleotide -> 3-Phosphohydroxypyruvate + H+ + Nicotinamide adenine dinucleotide - reduced in the cytosol. Phosphoglycerate dehydrogenase (EC 1.1.1.95), encoded by ABAYE0332.
- 3-Phosphohydroxypyruvate + L-Glutamate -> 2-Oxoglutarate + O-Phospho-L-serine in the cytosol. Phosphoserine transaminase (EC 2.6.1.52), encoded by ABAYE0877.
- L-2,4-Diaminobutanoate + 2-Oxoglutarate + 2 H+ -> L-Aspartate 4-semialdehyde + L-Glutamate in the cytosol. DABAAT (EC 2.6.1.76), encoded by ABAYE1026.
- H2O + O-Phospho-L-serine -> Phosphate + L-Serine in the cytosol. Phosphoserine phosphatase (L-serine) (EC 3.1.3.3), encoded by ABAYE0098.
- L-Serine <-> Ammonium + Pyruvate in the cytosol. L-serine deaminase (EC 4.3.1.15, 4.3.1.17, 4.3.1.19), encoded by ABAYE2377 or (ABAYE0691 or ABAYE1083 or ABAYE1649).
- D-Serine <-> Ammonium + Pyruvate in the cytosol. D-serine deaminase (EC 4.3.1.18), encoded by ABAYE2819.
- ATP C10H12N5O13P3 + L-Serine + TRNA(Ser) -> AMP C10H12N5O7P + Diphosphate + L-Seryl-tRNA(Ser) in the cytosol. Seryl-tRNA synthetase (EC 6.1.1.11), encoded by ABAYE0757.
- L-Serine + 5,6,7,8-Tetrahydrofolate <-> Glycine + H2O + 5,10-Methylenetetrahydrofolate in the cytosol. Glycine hydroxymethyltransferase, reversible (EC 2.1.2.1), encoded by ABAYE2577 or ABAYE2646.
- ATP C10H12N5O13P3 + Glycine + TRNA(Gly) -> AMP C10H12N5O7P + Glycyl-tRNA(Gly) + Diphosphate in the cytosol. Glycyl-tRNA synthetase (EC 6.1.1.14), encoded by ABAYE0367 and ABAYE0368.
- Dihydrolipoyl carrier protein LarG + Nicotinamide adenine dinucleotide -> H+ + Lipoyl carrier protein LarG + Nicotinamide adenine dinucleotide - reduced in the cytosol. Dihydrolipoamide dehydrogenase, encoded by ABAYE0505 or ABAYE0782 or ABAYE1945.
- Betaine aldehyde + H2O + Nicotinamide adenine dinucleotide -> Glycine betaine + 2 H+ + Nicotinamide adenine dinucleotide - reduced in the cytosol. Betaine-aldehyde dehydrogenase (EC 1.2.1.8), encoded by ABAYE1066 or ABAYE2867.
- Betaine aldehyde + Flavin adenine dinucleotide oxidized + H2O -> Flavin adenine dinucleotide reduced + Glycine betaine + 2 H+ in the cytosol. BEF, encoded by ABAYE2868.
- Aminoacetone + O2 <-> Hydrogen peroxide + Methylglyoxal + Ammonia in the cytosol. CAOPT, encoded by tynA [ABAYE1710].
- H+ + Methylglyoxal + Nicotinamide adenine dinucleotide phosphate - reduced -> Acetol cytosol + Nicotinamide adenine dinucleotide phosphate in the cytosol. Aldose reductase (methylglyoxal) (EC 1.1.1, 1.1.1.-), encoded by ABAYE0043 or ABAYE0109 or ABAYE0479 or ABAYE1356 or ABAYE2589 or ABAYE2607 or ABAYE2613 or ABAYE2618 or ABAYE2845 or ABAYE3187 or ABAYE3378.

Genes: ABAYE2596, ABAYE3348, ABAYE0244, ABAYE3531, ABAYE0332, ABAYE0505, ABAYE0782, ABAYE1945, ABAYE2377, ABAYE0691, ABAYE1083, ABAYE1649, ABAYE3169, ABAYE0757, ABAYE0367, ABAYE0368, ABAYE1026, ABAYE1066, ABAYE2867, ABAYE0043, ABAYE0109, ABAYE0479, ABAYE1356, ABAYE2589, ABAYE2607, ABAYE2613, ABAYE2618, ABAYE2845, ABAYE3187, ABAYE3378, ABAYE2819, ABAYE2868, tynA, ABAYE2577, ABAYE2646, ABAYE0098, ABAYE0877